One subsystem of Development C. militaris GSMM  (PanyawarinSoommat/Development-Cordyceps-militaris), a genome-scale metabolic model of an organism or community that the file does not name: 9 reactions and 13 genes.

- nadph + nitrate → h2o + nadp(+) + nitrite in the cytosol. nitrite:NADP+ oxidoreductase, encoded by CCM_02951 or CCM_08736. Nitrogen metabolism
- 3 nadph + nitrite → h2o + 3 nadp(+) + ammonium hydroxide in the cytosol. Nitrite reductase (NADPH), encoded by CCM_02951. Nitrogen metabolism
- h2o + urea → co2 + 2 nh3 in the cytosol. urea amidohydrolase, encoded by CCM_00096. Nitrogen metabolism
- nadh + o2 + ethylnitronate → acetaldehyde + h2o + nad(+) + nitrite in the cytosol. ethylnitronate:oxygen 2-oxidoreductase (nitrite-forming), encoded by CCM_04031 or CCM_09507 or CCM_09569 or CCM_04592 or CCM_08317. Nitrogen metabolism
- cyanate + h2o → carbamate in the cytosol. cyanate lyase, encoded by CCM_08457. Nitrogen metabolism
- allantoate → urea + ureidoglycolate in the peroxisome. Allantoicase, encoded by CCM_05880. Nitrogen metabolism
- nitrile → nh3 + monocarboxylic acid anion in the cytosol. Nitrilase, encoded by CCM_02131 or CCM_09207. Nitrogen metabolism
- nadh + nitrate → h2o + nad(+) + nitrite in the cytosol. Nitrate reductase (NADH), encoded by CCM_02639. Nitrogen metabolism
- 2 2-nitropropane + o2 → 2 Acetone + 2 nitrite in the cytosol. 2-nitropropane dioxygenase, encoded by CCM_04031. Nitrogen metabolism

Genes: CCM_02951, CCM_08736, CCM_00096, CCM_04031, CCM_09507, CCM_09569, CCM_04592, CCM_08317, CCM_08457, CCM_05880, CCM_02131, CCM_09207, CCM_02639

Subsystem: Nitrogen metabolism